blankName (saracardoso/Metabolic_Models): Bile acid biosynthesis (part 1 of 2)
Organism: Homo sapiens
230 reactions and 97 genes.

1. MAR01581, EC 1.14.13.17
   cholesterol + H+ + NADPH + O2 => 7alpha-hydroxycholesterol + H2O + NADP+  (endoplasmic reticulum)
   Genes: CYP7A1
   Evidence: PMID 1591235, 2106520, 7288293

2. MAR01584, EC 1.1.1.181
   7alpha-hydroxycholesterol + NAD+ => 7alpha-hydroxycholest-4-en-3-one + H+ + NADH  (endoplasmic reticulum)
   Genes: HSD3B7

3. MAR01589, EC 1.14.13.95
   7alpha-hydroxycholest-4-en-3-one + H+ + NADPH + O2 => 7alpha,12alpha-dihydroxycholest-4-en-3-one + H2O + NADP+  (endoplasmic reticulum)
   Genes: CYP8B1
   Evidence: PMID 1591235, 6806291

4. MAR01590, EC 1.14.13.95
   7alpha-hydroxycholest-4-en-3-one + H+ + NADH + O2 => 7alpha,12alpha-dihydroxycholest-4-en-3-one + H2O + NAD+  (endoplasmic reticulum)
   Genes: CYP8B1

5. Cholest-5-Ene-3Beta, 7Alpha-Diol:NAD+ 3-Oxidoreductase Bile Acid Biosynthesis, EC 1.1.1.181
   25-hydroxycholesterol + NADP+ <=> 7alpha-hydroxycholest-4-en-3-one + H+ + NADPH  (endoplasmic reticulum)
   Genes: HSD3B7
   Evidence: PMID 12679481

6. MAR01585, EC 1.1.1.181
   7alpha-hydroxycholesterol + NADP+ => 7alpha-hydroxycholest-4-en-3-one + H+ + NADPH  (endoplasmic reticulum)
   Genes: HSD3B7
   Evidence: PMID 12679481

7. MAR01595, EC 1.3.1.3, 1.3.99.6
   7alpha,12alpha-dihydroxycholest-4-en-3-one + H+ + NADPH => 7alpha,12alpha-dihydroxy-5beta-cholestan-3-one + NADP+  (cytosol)
   Genes: AKR1D1
   Evidence: PMID 7508385

8. MAR01598, EC 1.1.1.50
   7alpha,12alpha-dihydroxy-5beta-cholestan-3-one + H+ + NADH => 5beta-cholestan-3alpha,7alpha,12alpha-triol + NAD+  (cytosol)
   Genes: AKR1C4
   Evidence: PMID 1591235, 3459552

9. MAR01604, EC 1.14.13.15
   5beta-cholestan-3alpha,7alpha,12alpha-triol + H+ + NADPH + O2 => 5beta-cholestane-3alpha,7alpha,12alpha,26-tetrol + H2O + NADP+  (cytosol)
   Genes: CYP27A1
   Evidence: PMID 1591235, 271969, 4026854, 7077149

10. MAR01608, EC 1.14.13.15
   5beta-cholestane-3alpha,7alpha,12alpha,26-tetrol + NAD+ => 3alpha,7alpha,12alpha-trihydroxy-5beta-cholestan-26-al + H+ + NADH  (cytosol)
   Genes: CYP27A1
   Evidence: PMID 1591235, 6338006

11. MAR01611, EC 1.14.13.15
   3alpha,7alpha,12alpha-trihydroxy-5beta-cholestan-26-al + H2O + NAD+ => 3alpha,7alpha,12alpha-trihydroxy-5beta-cholestanate + 2 H+ + NADH  (cytosol)
   Genes: CYP27A1
   Evidence: PMID 1591235, 5723340, 5914340

12. MAR01627, EC 6.2.1.7
   3alpha,7alpha,12alpha-trihydroxy-5beta-cholestanate + ATP + CoA => 25(R)THCA-CoA + AMP + PPi  (cytosol)
   Genes: SLC27A5 or SLC27A2
   Evidence: PMID 10479480, 10749848, 11980911

13. RE2626C
   H2O + NADP+ + 3alpha,7alpha,12alpha-trihydroxy-5beta-cholestan-27-al <=> 3alpha,7alpha,12alpha-trihydroxy-5beta-cholestanate + 2 H+ + NADPH  (cytosol)
   Evidence: PMID 9210654, 9660774

14. Aldehyde Dehydrogenase (NAD+), EC 1.2.1.3
   3alpha,7alpha,12alpha-trihydroxy-5beta-cholestanate + 2 H+ + NADH <=> H2O + NAD+ + 3alpha,7alpha,12alpha-trihydroxy-5beta-cholestan-27-al  (cytosol)
   Genes: ALDH3A1 or ALDH9A1
   Evidence: PMID 1591235

15. RE3252C
   5beta-cholestane-3alpha,7alpha,12alpha,27,27-pentaol <=> H2O + 3alpha,7alpha,12alpha-trihydroxy-5beta-cholestan-27-al  (cytosol)
   Evidence: PMID 9210654, 9660774

16. MAR01803, EC 1.14.13.15
   3alpha,7alpha,12alpha-trihydroxy-5beta-cholestan-26-al + H+ + NADH <=> 5beta-cholestane-3alpha,7alpha,12alpha,27-tetraol + NAD+  (cytosol)
   Genes: CYP27A1
   Evidence: PMID 9660774

17. MAR01804, EC 1.14.13.-
   5beta-cholestane-3alpha,7alpha,12alpha,27-tetraol + H+ + NADPH + O2 => 5beta-cholestane-3alpha,7alpha,12alpha,27,27-pentaol + H2O + NADP+  (cytosol)
   Genes: CYP2E1 or CYP27A1
   Evidence: PMID 9210654, 9660774

18. RE3251C
   5beta-cholestane-3alpha,7alpha,12alpha,26-tetrol + H+ + NADPH + O2 => 5beta-cholestane-3alpha,7alpha,12alpha,27,27-pentaol + H2O + NADP+  (cytosol)
   Evidence: PMID 9210654, 9660774

19. MAR01599, EC 1.1.1.50, 1.1.1.213
   7alpha,12alpha-dihydroxy-5beta-cholestan-3-one + H+ + NADPH => 5beta-cholestan-3alpha,7alpha,12alpha-triol + NADP+  (cytosol)
   Genes: AKR1C2 or AKR1C1 or AKR1C3 or AKR1C4
   Evidence: PMID 1591235, 3459552

20. MAR01605, EC 1.14.13.15
   5beta-cholestan-3alpha,7alpha,12alpha-triol + H+ + NADPH + O2 => 5beta-cholestane-3alpha,7alpha,12alpha,26-tetrol + H2O + NADP+  (mitochondria)
   Genes: CYP27A1
   Evidence: PMID 1708392, 2019602, 9660774

21. MAR01609, EC 1.14.13.15
   5beta-cholestane-3alpha,7alpha,12alpha,26-tetrol + NAD+ => 3alpha,7alpha,12alpha-trihydroxy-5beta-cholestan-26-al + H+ + NADH  (mitochondria)
   Genes: CYP27A1

22. MAR01613, EC 1.14.13.15
   3alpha,7alpha,12alpha-trihydroxy-5beta-cholestan-26-al + NADH + O2 => 3alpha,7alpha,12alpha-trihydroxy-5beta-cholestanate + H2O + NAD+  (mitochondria)
   Genes: CYP27A1

23. RE2626M
   3alpha,7alpha,12alpha-trihydroxy-5beta-cholestan-27-al + H2O + NADP+ <=> 3alpha,7alpha,12alpha-trihydroxy-5beta-cholestanate + 2 H+ + NADPH  (mitochondria)
   Genes: CYP27A1
   Evidence: PMID 9210654, 9660774

24. Aldehyde Dehydrogenase (NAD+), EC 1.2.1.3
   3alpha,7alpha,12alpha-trihydroxy-5beta-cholestanate + 2 H+ + NADH => 3alpha,7alpha,12alpha-trihydroxy-5beta-cholestan-27-al + H2O + NAD+  (mitochondria)
   Genes: ALDH2 or ALDH1B1 or ALDH7A1
   Evidence: PMID 1591235

25. MAR01806, EC 1.14.13.15
   3alpha,7alpha,12alpha-trihydroxy-5beta-cholestan-27-al + H+ + NADH <=> 5beta-cholestane-3alpha,7alpha,12alpha,27-tetraol + NAD+  (mitochondria)
   Genes: CYP27A1
   Evidence: PMID 9660774

26. MAR01802, EC 1.14.13.-
   5beta-cholestan-3alpha,7alpha,12alpha-triol + H+ + NADPH + O2 <=> 5beta-cholestane-3alpha,7alpha,12alpha,27-tetraol + H2O + NADP+  (mitochondria)
   Genes: CYP2E1 or CYP27A1
   Evidence: PMID 9660774, 9660774, 9210654

27. MAR01805, EC 1.14.13.-
   5beta-cholestane-3alpha,7alpha,12alpha,27-tetraol + H+ + NADPH + O2 => 5beta-cholestane-3alpha,7alpha,12alpha,27,27-pentaol + H2O + NADP+  (mitochondria)
   Genes: CYP2E1 or CYP27A1
   Evidence: PMID 9210654, 9660774

28. MAR01807, EC 1.14.13.15
   3alpha,7alpha,12alpha-trihydroxy-5beta-cholestan-27-al + H2O <=> 5beta-cholestane-3alpha,7alpha,12alpha,27,27-pentaol  (mitochondria)
   Genes: CYP27A1
   Evidence: PMID 9210654, 9660774

29. RE2625M, EC 1.14.13.67
   5beta-cholestane-3alpha,7alpha,12alpha,26-tetrol + NAD+ <=> 3alpha,7alpha,12alpha-trihydroxy-5beta-cholestan-27-al + H+ + NADH  (mitochondria)
   Genes: CYP27A1
   Evidence: PMID 9660774

30. MAR01614, EC 1.14.13.15
   3alpha,7alpha,12alpha-trihydroxy-5beta-cholestan-26-al + NADPH + O2 => 3alpha,7alpha,12alpha-trihydroxy-5beta-cholestanate + H2O + NADP+  (mitochondria)
   Genes: CYP27A1
   Evidence: PMID 1708392, 9660774

31. MAR01610, EC 1.14.13.15
   5beta-cholestane-3alpha,7alpha,12alpha,26-tetrol + NADP+ => 3alpha,7alpha,12alpha-trihydroxy-5beta-cholestan-26-al + H+ + NADPH  (mitochondria)
   Genes: CYP27A1
   Evidence: PMID 1708392, 9660774

32. RE3251M
   5beta-cholestane-3alpha,7alpha,12alpha,26-tetrol + H+ + NADPH + O2 => 5beta-cholestane-3alpha,7alpha,12alpha,27,27-pentaol + H2O + NADP+  (mitochondria)
   Genes: CYP27A1
   Evidence: PMID 9210654, 9660774

33. MAR01624, EC 6.2.1.7
   3alpha,7alpha,12alpha-trihydroxy-5beta-cholestanate + ATP + CoA => 25(R)THCA-CoA + AMP + PPi  (endoplasmic reticulum)
   Genes: SLC27A5 or SLC27A2
   Evidence: PMID 10198260, 3183523, 8301225

34. MAR01625, EC 6.2.1.7
   3alpha,7alpha,12alpha-trihydroxy-5beta-cholestanate + ATP + CoA => 25(R)THCA-CoA + AMP + PPi  (peroxisome)
   Genes: SLC27A5 or SLC27A2

35. MAR01632, EC 5.1.99.4
   25(R)THCA-CoA => 25(S)THCA-CoA  (peroxisome)
   Genes: AMACR
   Evidence: PMID 11864182, 11060344, 10709654, 11060344, 11060344

36. MAR01638, EC 1.3.3.6, 1.17.99.-
   25(S)THCA-CoA + FADH2 + O2 => 3alpha,7alpha,12alpha-trihydroxy-5beta-cholest-24-enoyl-CoA + FAD + 2 H2O  (peroxisome)
   Genes: ACOX3 or ACOX1

37. MAR01642, EC 4.2.1.107
   3alpha,7alpha,12alpha-trihydroxy-5beta-cholest-24-enoyl-CoA + H2O => (24R,25R)3alpha,7alpha,12alpha,24-tetrahydroxy-5beta-cholestanoyl-CoA  (peroxisome)
   Genes: ACAA1 and EHHADH and HSD17B4
   Evidence: PMID 8902629

38. MAR01646, EC 1.1.1.35, 1.1.1.211
   (24R,25R)3alpha,7alpha,12alpha,24-tetrahydroxy-5beta-cholestanoyl-CoA + NAD+ => 3alpha,7alpha,12alpha-trihydroxy-5beta-24-oxocholestanoyl-CoA + H+ + NADH  (peroxisome)
   Genes: ACAA1 and EHHADH and HSD17B4
   Evidence: PMID 11330072

39. MAR01652, EC 2.3.1.176, 2.3.1.16
   3alpha,7alpha,12alpha-trihydroxy-5beta-24-oxocholestanoyl-CoA + CoA => choloyl-CoA + propanoyl-CoA  (peroxisome)
   Genes: ACAA1 or SCP2 or MYO5B
   Evidence: PMID 1121274, 11356164, 6378901

40. MAR01663, EC 3.1.2.27
   choloyl-CoA + H2O => cholate + CoA + H+  (peroxisome)
   Genes: ACOT8
   Evidence: PMID 11454857, 10944470, 10817395, 11673457

41. MAR01667, EC 2.3.1.65
   choloyl-CoA + taurine => CoA + taurocholate  (peroxisome)
   Genes: BAAT
   Evidence: PMID 10884298, 12239217, 12543708, 15026425, 3741411, 6884990

42. Bile Acid Coenzyme A: Amino Acid N-Acyltransferase, EC 2.3.1.65
   choloyl-CoA + glycine => CoA + glycocholate  (peroxisome)
   Genes: BAAT

43. Hydroxysteroid (17-Beta) Dehydrogenase 4, EC 3.10.1.1
   3alpha,7alpha,12alpha-trihydroxy-5beta-cholest-24-enoyl-CoA + H+ + NADPH + O2 => 3alpha,7alpha,12alpha-trihydroxy-5beta-24-oxocholestanoyl-CoA + H2O + NADP+  (peroxisome)
   Genes: HSD17B4

44. MAR01639, EC 1.3.3.6, 1.17.99.-
   25(S)THCA-CoA + O2 => 3alpha,7alpha,12alpha-trihydroxy-5beta-cholest-24-enoyl-CoA + H2O2  (peroxisome)
   Genes: ACOX3 or ACOX1
   Evidence: PMID 11356170, 8943006

45. MAR01635, EC 5.1.99.4
   25(R)THCA-CoA => 25(S)THCA-CoA  (mitochondria)
   Genes: AMACR
   Evidence: PMID 11864182, 11060344, 10709654, 11060344, 11060344

46. MAR01637, EC 1.3.3.6, 1.17.99.-
   25(S)THCA-CoA + O2 => 3alpha,7alpha,12alpha-trihydroxy-5beta-cholest-24-enoyl-CoA + H2O2  (mitochondria)
   Genes: ACOX3 or ACOX1
   Evidence: PMID 10709654

47. MAR01653, EC 2.3.1.176, 2.3.1.16
   3alpha,7alpha,12alpha-trihydroxy-5beta-24-oxocholestanoyl-CoA + CoA => choloyl-CoA + propanoyl-CoA  (mitochondria)
   Genes: ACAA1 or SCP2 or MYO5B
   Evidence: PMID 1121274, 11356164, 6378901

48. MAR01662, EC 3.1.2.27
   choloyl-CoA + H2O => cholate + CoA + H+  (mitochondria)
   Genes: ACOT8
   Evidence: PMID 11454857, 10944470, 10817395, 11673457

49. MAR03799, EC 3.1.2.2
   H2O + propanoyl-CoA => CoA + H+ + propanoate  (mitochondria)
   Genes: ACOT7 or ACOT2 or BAAT or ACOT4 or ACOT1 or ACOT6
   Evidence: PMID 11013297, 11013297

50. MAR01659
   ATP [cytosol] + choloyl-CoA [cytosol] + H2O [cytosol] => ADP [cytosol] + choloyl-CoA [peroxisome] + H+ [cytosol] + Pi [cytosol]
   Genes: IDH3G or PDZD4 or ABCD1 or SLC6A8 or PNCK or DUSP9 or SSR4 or SRPK3 or BCAP31 or PLXNB3 or L1CAM
   Evidence: PMID 18619829

51. MAR01660, EC 3.1.2.27
   choloyl-CoA + H2O => cholate + CoA + H+  (cytosol)
   Genes: ACOT8
   Evidence: PMID 10884298

52. MAR01830, EC 1.14.13.17
   cholate + H2O + NADP+ => 3alpha,12alpha-dihydroxy-5beta-cholanate + H+ + NADPH + O2  (cytosol)
   Genes: CYP7A1
   Evidence: PMID 12393855, 11344576

53. MAR01832, EC 6.2.1.7
   3alpha,12alpha-dihydroxy-5beta-cholanate + ATP + CoA <=> AMP + deoxycholoyl-CoA + PPi  (cytosol)
   Genes: SLC27A5 or SLC27A2
   Evidence: PMID 6639941

54. MAR01835, EC 2.3.1.65
   CoA + H+ + taurodeoxycholate <=> deoxycholoyl-CoA + taurine  (cytosol)
   Genes: BAAT
   Evidence: PMID 11980911, 11980911, 10884298

55. MAR10069
   deoxycholoyl-CoA + glycine => CoA + glycodeoxycholate  (cytosol)

56. MAR01834, EC 3.5.1.24
   3alpha,12alpha-dihydroxy-5beta-cholanate + glycine + H+ <=> glycodeoxycholate + H2O  (cytosol)

57. Glycodeoxycholic acid sulfotransferase, EC 2.8.2.14
   glycodeoxycholate + PAPS => H+ + PAP + Glycodeoxycholic acid 3-sulfate  (cytosol)
   Genes: SULT2A1
   Evidence: PMID 16949895, 19131563, 25210150

58. MAR01843, EC 2.8.2.14
   PAPS + taurolithocholate <=> H+ + PAP + sulfotaurolithocholate  (cytosol)
   Genes: SULT2A1

59. MAR01668, EC 2.3.1.65
   choloyl-CoA + taurine => CoA + taurocholate  (cytosol)
   Genes: BAAT
   Evidence: PMID 10884298, 12239217, 12543708, 15026425, 3741411, 6884990

60. Taurocholic acid sulfotransferase, EC 2.8.2.14
   PAPS + taurocholate => H+ + PAP + Taurocholic acid 3-sulfate  (cytosol)
   Genes: SULT2A1
   Evidence: PMID 16949895, 19131563, 25210150

61. MAR01723, EC 2.3.1.65
   chenodeoxycholoyl-CoA + taurine => CoA + taurochenodeoxycholate  (cytosol)
   Genes: BAAT
   Evidence: PMID 12810727, 6884990

62. Taurochenodeoxycholic acid 6alpha-hydroxylase, EC 1.14.13.97
   NADPH + O2 + taurochenodeoxycholate => H2O + NADP+ + Taurohyocholic acid; N-(3alpha,6alpha,7alpha-Trihydroxy-5beta-cholan-24-oyl)taurine  (cytosol)
   Genes: CYP3A4
   Evidence: PMID 10216279, 17263554

63. Taurochenodeoxycholic acid sulfotransferase, EC 2.8.2.14
   PAPS + taurochenodeoxycholate => H+ + PAP + Taurochenodeoxycholic acid 3-sulfate  (cytosol)
   Genes: SULT2A1
   Evidence: PMID 16949895, 19131563, 25210150

64. MAR01841, EC 6.2.1.-, 2.3.1.65
   AMP + H+ + PPi + taurolithocholate <=> ATP + lithocholate + taurine  (cytosol)
   Genes: BAAT
   Evidence: PMID 11980911, 11980911

65. MAR01838, EC 1.14.13.97
   2 H+ + lithocholate + NADPH + O2 => H2O + hyodeoxycholate + NADP+  (cytosol)
   Genes: CYP3A4

66. UDP-Glucuronosyltransferase (UGT) cytosolic (hyodeoxycholic acid), EC 2.4.1.17
   hyodeoxycholate + UDP-glucuronate => H+ + UDP + Hyodeoxycholic acid-24glucuronide, HDCA-24G  (cytosol)
   Genes: UGT2A3 or UGT2A1 or UGT1A3
   Evidence: PMID 10529008, 8244999, 21995321, 23756265

67. UDP-Glucuronosyltransferase (UGT) cytosolic (hyodeoxycholic acid), EC 2.4.1.17
   hyodeoxycholate + UDP-glucuronate => H+ + UDP + Hyodeoxycholic acid-6glucuronide, HDCA-6G  (cytosol)
   Genes: UGT2A3 or UGT2B4 or UGT2B7 or UGT2A1
   Evidence: PMID 10529008, 8244999, 23756265

68. MAR10121, EC 6.2.1.7
   ATP + CoA + hyodeoxycholate => AMP + H+ + PPi + hyodeoxycholoyl-CoA  (cytosol)

69. MAR10122
   H2O + hyodeoxycholoyl-CoA => CoA + hyodeoxycholate  (cytosol)

70. MAR10123
   taurine + hyodeoxycholoyl-CoA => CoA + H+ + tauro-hyodeoxycholic acid  (cytosol)

71. MAR10124
   glycine + hyodeoxycholoyl-CoA => CoA + H+ + glycohyodeoxycholic acid  (cytosol)

72. MAR01839, EC 1.14.13.95
   H+ + lithocholate + NADPH + O2 => 3alpha,12alpha-dihydroxy-5beta-cholanate + H2O + NADP+  (cytosol)
   Genes: CYP8B1
   Evidence: PMID 11980911

73. 3-dehydro-deoxycholic acid formation, EC 1.14.13.97
   3alpha,12alpha-dihydroxy-5beta-cholanate + H+ + NADPH + O2 => 2 H2O + NADP+ + 3-dehydro-Deoxycholate  (cytosol)
   Genes: CYP3A4
   Evidence: PMID 15708356, 17263554

74. UDP-Glucuronosyltransferase (UGT) cytosolic (deoxycholic acid), EC 2.4.1.17
   3alpha,12alpha-dihydroxy-5beta-cholanate + UDP-glucuronate => UDP + Deoxycholic acid-24glucuronide, CDA-24G  (cytosol)
   Genes: UGT2B7 or UGT2A1
   Evidence: PMID 23756265, 21995321

75. UDP-Glucuronosyltransferase (UGT) cytosolic (deoxycholic acid), EC 2.4.1.17
   3alpha,12alpha-dihydroxy-5beta-cholanate + UDP-glucuronate => UDP + Deoxycholic acid-3glucuronide, CDA-3G  (cytosol)
   Genes: UGT2B7 or UGT2A1
   Evidence: PMID 23756265, 21995321

76. Deoxycholic acid sulfotransferase, EC 2.8.2.14
   3alpha,12alpha-dihydroxy-5beta-cholanate + PAPS => H+ + PAP + Deoxycholic acid 3-sulfate  (cytosol)
   Genes: SULT2A1
   Evidence: PMID 16949895, 19131563, 25210150

77. MAR01844, EC 6.2.1.-, 2.3.1.65
   AMP + glycolithocholate + H+ + PPi <=> ATP + glycine + lithocholate  (cytosol)
   Genes: BAAT
   Evidence: PMID 11980911, 11980911

78. MAR01670, EC 2.3.1.65
   choloyl-CoA + glycine => CoA + glycocholate  (cytosol)
   Genes: BAAT
   Evidence: PMID 10884298, 12239217, 12543708, 15026425, 3741411, 6884990

79. Glycocholic acid sulfotransferase, EC 2.8.2.14
   glycocholate + PAPS => H+ + PAP + Glycocholic acid 3-sulfate  (cytosol)
   Genes: SULT2A1
   Evidence: PMID 16949895, 19131563, 25210150

80. MAR01722, EC 2.3.1.65
   chenodeoxycholoyl-CoA + glycine => CoA + glycochenodeoxycholate  (cytosol)
   Genes: BAAT
   Evidence: PMID 12810727, 6884990

81. Glycochenodeoxycholic acid sulfotransferase, EC 2.8.2.14
   glycochenodeoxycholate + PAPS => H+ + PAP + Glycochenodeoxycholic acid 3-sulfate  (cytosol)
   Genes: SULT2A1
   Evidence: PMID 16949895, 19131563, 25210150

82. Formation of Glycoursodeoxycholate
   glycine + Ursodeoxycholyl Coenzyme A => CoA + glycoursodeoxycholate  (cytosol)
   Genes: BAAT
   Evidence: PMID 11344576, 6631218

83. Transport of Bile Acid, Glycoursodeoxycholate, Active Transport
   ATP [cytosol] + glycoursodeoxycholate [cytosol] + H2O [cytosol] => ADP [cytosol] + glycoursodeoxycholate [extracellular] + H+ [cytosol] + Pi [cytosol]
   Genes: ABCB11 or ABCC3 or ABCC11
   Evidence: PMID 19498215

84. Glycoursodeoxycholic acid sulfotransferase, EC 2.8.2.14
   glycoursodeoxycholate + PAPS => H+ + PAP + Glycoursodeoxycholic acid 3-sulfate  (cytosol)
   Genes: SULT2A1
   Evidence: PMID 16949895, 19131563, 25210150

85. MAR10108
   glycine + hyocholoyl-CoA => CoA + H+ + glycohyocholic acid  (cytosol)
   Evidence: PMID 12810727, 6884990

86. MAR10114
   glycine + dehydrocholoyl-CoA => CoA + H+ + glycodehydrocholic acid  (cytosol)
   Evidence: PMID 12810727, 6884990

87. MAR10131
   glycine + ursodeoxycholoyl-CoA => CoA + glycoursodeoxycholate  (cytosol)

88. 3-dehydro-lithocholic acid formation, EC 1.14.13.97
   H+ + lithocholate + NADPH + O2 => 2 H2O + NADP+ + 3-dehydro-Lithocholate  (cytosol)
   Genes: CYP3A4
   Evidence: PMID 15708356, 17263554

89. UDP-Glucuronosyltransferase (UGT) cytosolic (lithocholic acid), EC 2.4.1.17
   lithocholate + UDP-glucuronate => UDP + Lithocholic acid-24glucuronide, CDCA-24G  (cytosol)
   Genes: UGT2A3 or UGT2B7 or UGT2A1 or UGT1A3
   Evidence: PMID 17058234, 23756265, 25210150

90. UDP-Glucuronosyltransferase (UGT) cytosolic (lithocholic acid), EC 2.4.1.17
   lithocholate + UDP-glucuronate => UDP + Lithocholic acid-3glucuronide, CDCA-3G  (cytosol)
   Genes: UGT2A3 or UGT2B7 or UGT2A1
   Evidence: PMID 17058234, 23756265, 25210150, 16749861, 10529008, 21995321

91. Lithocholic acid sulfotransferase, EC 2.8.2.14
   lithocholate + PAPS => H+ + PAP + Lithocholic acid 3-sulfate  (cytosol)
   Genes: SULT2A1
   Evidence: PMID 16949895, 19131563, 25210150

92. Formation of Tauroursodeoxycholate
   taurine + Ursodeoxycholyl Coenzyme A => CoA + tauroursodeoxycholate  (cytosol)
   Genes: BAAT
   Evidence: PMID 11344576, 6631218

93. Transport of Bile Acid, Tauroursodeoxycholate, Active Transport
   ATP [cytosol] + H2O [cytosol] + tauroursodeoxycholate [cytosol] => ADP [cytosol] + H+ [cytosol] + Pi [cytosol] + tauroursodeoxycholate [extracellular]
   Genes: ABCB11 or ABCC3 or ABCC11
   Evidence: PMID 19498215

94. Tauroursodeoxycholic acid sulfotransferase, EC 2.8.2.14
   PAPS + tauroursodeoxycholate => H+ + PAP + Tauroursodeoxycholic acid 3-sulfate  (cytosol)
   Genes: SULT2A1
   Evidence: PMID 16949895, 19131563, 25210150

95. MAR10099
   taurine + omega-muricholoyl-CoA => CoA + H+ + tauro-omega-muricholic acid  (cytosol)
   Evidence: PMID 12810727, 6884990

96. MAR10107
   taurine + hyocholoyl-CoA => CoA + H+ + taurohyocholic acid  (cytosol)
   Evidence: PMID 12810727, 6884990

97. MAR10113
   taurine + dehydrocholoyl-CoA => CoA + H+ + taurodehydrocholic acid  (cytosol)
   Evidence: PMID 12810727, 6884990

98. MAR10130
   taurine + ursodeoxycholoyl-CoA => CoA + tauroursodeoxycholate  (cytosol)

99. 3-dehydrocholic acid formation, EC 1.14.13.97
   cholate + H+ + NADPH + O2 => 2 H2O + NADP+ + 3-Dehydrocholic acid; 3oxo-7alpha,12alpha-Dihydroxy-5beta-cholan-24-oic acid  (cytosol)
   Genes: CYP3A4
   Evidence: PMID 15708356, 17263554

100. UDP-Glucuronosyltransferase (UGT) cytosolic (cholic acid), EC 2.4.1.17
   cholate + UDP-glucuronate => UDP + Cholic acid-24glucuronide, CA-24G  (cytosol)
   Genes: UGT2A1
   Evidence: PMID 10529008, 8244999, 21995321, 23756265

101. Cholic acid sulfotransferase, EC 2.8.2.14
   cholate + PAPS => H+ + PAP + Cholic acid 3-sulfate  (cytosol)
   Genes: SULT2A1
   Evidence: PMID 16949895, 19131563, 25210150

102. MAR01673, EC 1.3.1.3, 1.3.99.6
   7alpha-hydroxycholest-4-en-3-one + H+ + NADPH => 7alpha-hydroxy-5beta-cholestan-3-one + NADP+  (cytosol)
   Genes: AKR1D1
   Evidence: PMID 7508385

103. MAR01676, EC 1.1.1.213, 1.1.1.50
   7alpha-hydroxy-5beta-cholestan-3-one + H+ + NADPH => 5beta-cholestane-3alpha,7alpha-diol + NADP+  (cytosol)
   Genes: AKR1C2 or AKR1C1 or AKR1C3 or AKR1C4
   Evidence: PMID 1554355, 1591235, 3459552

104. MAR01681, EC 1.14.13.15
   5beta-cholestane-3alpha,7alpha-diol + H+ + NADPH + O2 => 5beta-cholestane-3alpha,7alpha,26-triol + H2O + NADP+  (cytosol)
   Genes: CYP27A1
   Evidence: PMID 1708392, 2019602, 9660774

105. MAR01684, EC 1.1.1.1
   3alpha,7alpha-dihydroxy-5beta-cholestan-26-al + H+ + NADH <=> 5beta-cholestane-3alpha,7alpha,26-triol + NAD+  (cytosol)
   Genes: ADHFE1 or ADH6 or ADH1A or ADH7 or ADH1B or ADH5 or ADH4 or ADH1C
   Evidence: PMID 5487878, 6338006, 6379302

106. RE1826C, EC 1.1.1.1
   5beta-cholestane-3alpha,7alpha-diol + H+ + NADPH + O2 => H2O + NADP+ + 5beta-cholestane-3alpha,7alpha,27-triol  (cytosol)
   Evidence: PMID 11454857

107. RE1804C, EC 1.5.3.11
   NAD+ + 5beta-cholestane-3alpha,7alpha,27-triol <=> 3alpha,7alpha-dihydroxy-5beta-cholestan-26-al + H+ + NADH  (cytosol)
   Evidence: PMID 9660774

108. MAR01692, EC 1.2.1.3
   3alpha,7alpha-dihydroxy-5beta-cholestan-26-al + H2O + NAD+ <=> 3alpha,7alpha-dihydroxy-5beta-cholestanate + 2 H+ + NADH  (cytosol)
   Genes: ALDH3A2 or ALDH2 or ALDH1B1 or ALDH9A1 or ALDH7A1
   Evidence: PMID 11182138, 8155713, 9538213

109. MAR01697, EC 6.2.1.28, 6.2.1.7
   3alpha,7alpha-dihydroxy-5beta-cholestanate + ATP + CoA => 25(R)DHCA-CoA + AMP + PPi  (cytosol)
   Genes: SLC27A5 or SLC27A2
   Evidence: PMID 10479480, 10749848, 11980911

110. Propionyl Coenzyme A C2-Trimethyltridecanoyltransferase, EC 2.3.1.154
   25(R)DHCA-CoA + CoA + O2 => chenodeoxycholoyl-CoA + H2O + propanoyl-CoA  (cytosol)
   Evidence: PMID 10706581

111. MAR01718, EC 3.1.2.2
   chenodeoxycholoyl-CoA + H2O => chenodiol + CoA + H+  (cytosol)
   Genes: ACOT7 or ACOT2 or BAAT or ACOT4 or ACOT1 or ACOT6
   Evidence: PMID 11673457, 11454857, 10944470, 10817395

112. MAR01726, EC 6.2.1.7
   AMP + chenodeoxycholoyl-CoA + PPi <=> ATP + chenodiol + CoA  (cytosol)
   Genes: SLC27A5 or SLC27A2
   Evidence: PMID 10749848, 10884298, 15026425, 438652, 6173037

113. MAR01729, EC 2.8.2.14
   chenodiol + PAPS => H+ + PAP + sulfochenodeoxycholate  (cytosol)
   Genes: SULT2A1

114. MAR01730, EC 3.1.6.2
   H2O + sulfochenodeoxycholate => chenodiol + H+ + sulfate  (cytosol)
   Genes: STS
   Evidence: PMID 1606923, 10049998

115. RE1807C, EC 5.3.3.8
   3alpha,7alpha-dihydroxy-5beta-cholestan-26-al + H2O + NADP+ <=> 3alpha,7alpha-dihydroxy-5beta-cholestanate + 2 H+ + NADPH  (cytosol)
   Evidence: PMID 9660774

116. MAR01678, EC 1.1.1.50
   7alpha-hydroxy-5beta-cholestan-3-one + H+ + NADH => 5beta-cholestane-3alpha,7alpha-diol + NAD+  (cytosol)
   Genes: AKR1C4
   Evidence: PMID 1554355, 1591235, 3459552